Cardiolipin Biosynthesis CL(a-13:0/i-18:0/21:0/22:0) (SMP0460410)

Organism: Homo sapiens
Category: Metabolite Pathway / Metabolic

Description
Cardiolipin (CL) is an important component of the inner mitochondrial membrane where it constitutes about 20% of the total lipid composition. It is essential for the optimal function of numerous enzymes that are involved in mitochondrial energy metabolism (Wikipedia). Cardiolipin biosynthesis occurs mainly in the mitochondria, but there also exists an alternative synthesis route for CDP-diacylglycerol that takes place in the endoplasmic reticulum. This second route may supplement this pathway. All membrane-localized enzymes are coloured dark green in the image. First, dihydroxyacetone phosphate (or glycerone phosphate) from glycolysis is used by the cytosolic enzyme glycerol-3-phosphate dehydrogenase [NAD(+)] to synthesize sn-glycerol 3-phosphate. Second, the mitochondrial outer membrane enzyme glycerol-3-phosphate acyltransferase esterifies an acyl-group to the sn-1 position of sn-glycerol 3-phosphate to form 1-acyl-sn-glycerol 3-phosphate (lysophosphatidic acid or LPA). Third, the enzyme 1-acyl-sn-glycerol-3-phosphate acyltransferase converts LPA into phosphatidic acid (PA or 1,2-diacyl-sn-glycerol 3-phosphate) by esterifying an acyl-group to the sn-2 position of the glycerol backbone. PA is then transferred to the inner mitochondrial membrane to continue cardiolipin synthesis. Fourth, magnesium-dependent phosphatidate cytidylyltransferase catalyzes the conversion of PA into CDP-diacylglycerol. Fifth, CDP-diacylglycerol--glycerol-3-phosphate 3-phosphatidyltransferase synthesizes phosphatidylglycerophosphate (PGP). Sixth, phosphatidylglycerophosphatase and protein-tyrosine phosphatase dephosphorylates PGP to form phosphatidylglycerol (PG). Last, cardiolipin synthase catalyzes the synthesis of cardiolipin by transferring a phosphatidyl group from a second CDP-diacylglycerol to PG. It requires a divalent metal cation cofactor.

Proteins
Glycerol-3-phosphate dehydrogenase [NAD(+)], cytoplasmic (GPD1, P21695); 1-Acyl-sn-glycerol-3-phosphate acyltransferase epsilon (AGPAT5, Q9NUQ2); Phosphatidate cytidylyltransferase 2 (CDS2, O95674); CDP-diacylglycerol--glycerol-3-phosphate 3-phosphatidyltransferase, mitochondrial (PGS1, Q32NB8); Phosphatidylglycerophosphatase and protein-tyrosine phosphatase 1 (PTPMT1, Q8WUK0); Cardiolipin synthase (CRLS1, Q9UJA2); Glycerol-3-phosphate acyltransferase

Genes in the diagram
GPAM

Metabolites
Anteisotridecanoyl-CoA; CDP-DG(a-13:0/i-18:0); Coenzyme A; Cytidine monophosphate; Cytidine triphosphate; Dihydroxyacetone phosphate; Glycerol 3-phosphate; Hydrogen Ion; Isooctadecanoyl-CoA; LysoPA(a-13:0/0:0); NAD; NADH; PA(a-13:0/i-18:0); PG(16:0/16:0); PGP(a-13:0/i-18:0); Phosphate; Pyrophosphate; Water

Reactions among these elements
1. Dihydroxyacetone phosphate + NADH => Glycerol 3-phosphate + NAD; enzyme: Glycerol-3-phosphate dehydrogenase [NAD(+)], cytoplasmic (GPD1)
2. Anteisotridecanoyl-CoA + Glycerol 3-phosphate => Coenzyme A + LysoPA(a-13:0/0:0); enzyme: Glycerol-3-phosphate acyltransferase (GPAM)
3. LysoPA(a-13:0/0:0) + Isooctadecanoyl-CoA => PA(a-13:0/i-18:0) + Coenzyme A; enzyme: 1-Acyl-sn-glycerol-3-phosphate acyltransferase epsilon (AGPAT5)
4. Cytidine triphosphate + PA(a-13:0/i-18:0) => Pyrophosphate + CDP-DG(a-13:0/i-18:0); enzyme: Phosphatidate cytidylyltransferase 2 (CDS2)
5. CDP-DG(a-13:0/i-18:0) + Glycerol 3-phosphate => PGP(a-13:0/i-18:0) + Cytidine monophosphate; enzyme: CDP-diacylglycerol--glycerol-3-phosphate 3-phosphatidyltransferase, mitochondrial (PGS1)

References
PMID 16678169, PMID 21173190, PMID 22409430, PMID 18238778, PMID 16460752, PMID 24549054, PMID 7772607, PMID 14702039, PMID 17974005